Glycine, serine and threonine metabolism in Shewanella piezotolerans WP3
Subsystem of KBase model GCF_000014885.1, a genome-scale metabolic model of Shewanella piezotolerans WP3. It holds 24 reactions and 30 genes.
The model file names no subsystems; reactions are grouped by the subsystem or pathway that their identifiers have in BiGG, VMH, KEGG or MetaCyc, so a group may be only a fragment of its pathway.

reaction | equation | compartment | EC | gene rule | PMID
rxn00337_c0: ATP:L-aspartate 4-phosphotransferase | ATP + L-Aspartate <-> ADP + 4-Phospho-L-aspartate | cytosol | 2.7.2.4 | SWP_RS20290 and SWP_RS19365 and SWP_RS16715 | -
rxn01643_c0: L-Aspartate-4-semialdehyde:NADP+ oxidoreductase (phosphorylating) | NADPH + H+ + 4-Phospho-L-aspartate -> NADP + Phosphate + L-Aspartate4-semialdehyde | cytosol | 1.2.1.11 | SWP_RS13955 | -
rxn01301_c0: L-Homoserine:NAD+ oxidoreductase | NAD + L-Homoserine <-> NADH + H+ + L-Aspartate4-semialdehyde | cytosol | 1.1.1.3 | SWP_RS20290 and SWP_RS16715 | -
rxn01302_c0: L-Homoserine:NADP+ oxidoreductase | NADP + L-Homoserine <-> NADPH + H+ + L-Aspartate4-semialdehyde | cytosol | 1.1.1.3 | SWP_RS20290 and SWP_RS16715 | -
rxn01102_c0: ATP:(R)-glycerate 3-phosphotransferase | ATP + Glycerate <-> ADP + H+ + 3-Phosphoglycerate | cytosol | 2.7.1.31 | SWP_RS14770 | -
rxn01101_c0: 3-Phospho-D-glycerate:NAD+ 2-oxidoreductase | NAD + 3-Phosphoglycerate <-> NADH + H+ + 3-Phosphonooxypyruvate | cytosol | 1.1.1.95 | SWP_RS18190 and SWP_RS03410 and SWP_RS19810 and SWP_RS06955 | -
rxn02914_c0: 3-Phosphoserine:2-oxoglutarate aminotransferase | 2-Oxoglutarate + phosphoserine <-> L-Glutamate + 3-Phosphonooxypyruvate | cytosol | 2.6.1.52 | SWP_RS11190 | -
rxn01300_c0: ATP:L-homoserine O-phosphotransferase | ATP + L-Homoserine <-> ADP + H+ + O-Phospho-L-homoserine | cytosol | 2.7.1.39 | SWP_RS16710 | -
rxn01069_c0: O-phospho-L-homoserine phosphate-lyase (adding water;L-threonine-forming) | H2O + O-Phospho-L-homoserine -> Phosphate + L-Threonine | cytosol | 4.2.3.1, 4.2.99.2 | SWP_RS16705 | -
rxn00737_c0: L-threonine ammonia-lyase (2-oxobutanoate-forming) | L-Threonine -> NH3 + 2-Oxobutyrate | cytosol | 4.3.1.19 | SWP_RS01650 | -
rxn01068_c0: L-Threonine:NAD+ oxidoreductase | NAD + L-Threonine <-> NADH + H+ + L-2-Amino-acetoacetate | cytosol | 1.1.1.103 | SWP_RS22450 | -
rxn00274_c0: Acetyl-CoA:glycine C-acetyltransferase | Acetyl-CoA + Glycine <-> CoA + L-2-Amino-acetoacetate | cytosol | 2.3.1.29 | SWP_RS22445 | -
rxn00541_c0: L-threonine acetaldehyde-lyase (glycine-forming) | L-Threonine <-> Glycine + Acetaldehyde | cytosol | 4.1.2.5 | SWP_RS05710 | -
rxn00692_c0: 5,10-Methylenetetrahydrofolate:glycine hydroxymethyltransferase | H2O + Glycine + 5-10-Methylenetetrahydrofolate <-> L-Serine + Tetrahydrofolate | cytosol | 2.1.2.1 | SWP_RS05905 | -
rxn00165_c0: L-serine ammonia-lyase | L-Serine -> NH3 + Pyruvate | cytosol | 4.2.1.13, 4.3.1.17, 4.3.1.19 | SWP_RS07765 and SWP_RS19010 | -
rxn00422_c0: L-Serine:pyruvate aminotransferase | Pyruvate + L-Serine <-> L-Alanine + Hydroxypyruvate | cytosol | 2.6.1.51 | SWP_RS01660 | -
rxn01964_c0: L-serine hydro-lyase [adding 1-C-(indol-3-yl)glycerol 3-phosphate; L-tryptophan and glyceraldehyde-3-phosphate-forming] | L-Serine + Indoleglycerol phosphate -> H2O + L-Tryptophan + Glyceraldehyde3-phosphate | cytosol | 4.2.1.20 | SWP_RS08495 and SWP_RS08490 | -
rxn06600_c0: S-aminomethyldihydrolipoylprotein:(6S)-tetrahydrofolate aminomethyltransferase (ammonia-forming) | Tetrahydrofolate + S-Aminomethyldihydrolipoylprotein -> NH3 + 5-10-Methylenetetrahydrofolate + Dihydrolipolprotein | cytosol | 2.1.2.10 | SWP_RS04045 and SWP_RS04040 | -
rxn06493_c0: dihydrolipoylprotein:NAD+ oxidoreductase | NAD + Dihydrolipolprotein <-> NADH + H+ + Lipoylprotein | cytosol | 1.8.1.4 | SWP_RS21100 or (SWP_RS04045 and SWP_RS04050) or SWP_RS04045 | -
rxn06377_c0: glycine:lipoylprotein oxidoreductase (decarboxylating and acceptor-aminomethylating) | Glycine + H+ + Lipoylprotein -> CO2 + S-Aminomethyldihydrolipoylprotein | cytosol | 1.4.4.2 | SWP_RS04050 | -
rxn00420_c0: O-phospho-L-serine phosphohydrolase | H2O + phosphoserine -> Phosphate + L-Serine | cytosol | 3.1.3.3 | SWP_RS04880 and SWP_RS05460 | -
rxn10770_c0: choline dehydrogenase | NAD + Choline <-> NADH + H+ + Betaine aldehyde | cytosol | 1.1.1.1 | SWP_RS17000 | -
rxn01867_c0: p-cumic alcohol:NAD+ oxidoreductase | H2O + NAD + Betaine aldehyde -> NADH + 2 H+ + BET | cytosol | 1.2.1.8 | SWP_RS16995 | -
rxn01868_c0: p-Cumic alcohol:NADP+ oxidoreductase | H2O + NADP + Betaine aldehyde -> NADPH + 2 H+ + BET | cytosol | 1.2.1.8 | SWP_RS16995 | -

Genes: SWP_RS16995, SWP_RS07765, SWP_RS19010, SWP_RS21100, SWP_RS04045, SWP_RS04050, SWP_RS20290, SWP_RS19365, SWP_RS16715, SWP_RS14770, SWP_RS05905, SWP_RS13955, SWP_RS01650, SWP_RS01660, SWP_RS16710, SWP_RS04880, SWP_RS05460, SWP_RS16705, SWP_RS18190, SWP_RS03410, SWP_RS19810, SWP_RS06955, SWP_RS04040, SWP_RS22450, SWP_RS05710, SWP_RS17000, SWP_RS08495, SWP_RS08490, SWP_RS22445, SWP_RS11190